One subsystem of AGORA2 Streptococcus agalactiae str Gottschalk 998A, a genome-scale metabolic model of Streptococcus agalactiae str Gottschalk 998A, version 2.01: 10 reactions and 18 genes.

1. 2-Hydroxybutyrate:NAD+ Oxidoreductase, EC 1.1.1.27
   2-Hydroxybutyrate + NAD+ <=> 2-Oxobutanoate + H+ + NADH  (cytosol)
   Genes: QOR44_RS04470 or SAG0215_RS118435 or SAG0215_RS115820 or WP_000197055.1

2. 2-Oxobutanoate formate lyase, EC 2.3.1.54
   2-Oxobutanoate + CoA => Formate + Propanoyl-CoA  (cytosol)
   Genes: SAG0215_RS113105 or SAG0215_RS117820

3. Propanoyl-CoA:acetyl-CoA C-acyltransferase
   choloyl-CoA(4-) + Propanoyl-CoA <=> 3alpha,7alpha,12alpha-trihydroxy-24-oxo-5beta-cholestan-26-oyl-CoA(4-) + CoA  (cytosol)
   Genes: WP_000136503.1

4. Phosphate acetyltransferase, EC 2.3.1.8
   phosphate + Propanoyl-CoA => CoA + Propanoyl phosphate  (cytosol)
   Genes: WP_032455489.1 or SAG0215_RS120200

5. Propionate kinase, EC 2.7.2.1
   ADP + Propanoyl phosphate <=> ATP + Propionate  (cytosol)
   Genes: SAG0215_RS114710 or WP_000047534.1

6. S 2 Methyl 3 oxopropanoyl CoA pyruvate carboxyltransferase
   (S)-methylmalonyl-CoA(5-) + Pyruvate <=> Oxaloacetate + Propanoyl-CoA  (cytosol)
   Genes: WP_001016473.1 or SAG0215_RS119990

7. Malonyl CoA pyruvate carboxytransferase
   Malonyl-CoA + Pyruvate <=> Acetyl-CoA + Oxaloacetate  (cytosol)
   Genes: SAG0215_RS119990 or WP_001016473.1

8. Acetoacetyl Coenzyme A:Acetate Coa-Transferase, EC 6.2.1.16
   Acetoacetate + ATP + CoA => Acetoacetyl-CoA + AMP + Diphosphate  (cytosol)
   Genes: unknown gene and (WP_000894038.1 or SAG0215_RS113965)

9. ATP:branched-chain-fatty-acid 1-phosphotransferase
   ATP + H+ + Isobutyrate, 2-Methylpropanoate <=> 2-Methylpropanoyl phosphate + ADP  (cytosol)
   Genes: QOR44_RS01920

10. 3-Oxopropanoate:NADP+ oxidoreductase (decarboxylating, CoA-acetylating)
   CoA + 3-oxopropanoate + NADP+ <=> H+ + Malonyl-CoA + NADPH  (cytosol)
   Genes: WP_000542450.1 or SAG0215_RS120020

Genes: QOR44_RS04470, SAG0215_RS118435, SAG0215_RS115820, WP_000197055.1, WP_000894038.1, SAG0215_RS113965, QOR44_RS01920, SAG0215_RS119990, WP_001016473.1, WP_000542450.1, SAG0215_RS120020, SAG0215_RS113105, SAG0215_RS117820, SAG0215_RS114710, WP_000047534.1, WP_000136503.1, WP_032455489.1, SAG0215_RS120200

Subsystem: Propanoate metabolism